One subsystem of filtered-Reactions.tbl (DriesClose/Validation-PaRMMoSaHN), a genome-scale metabolic model of an organism or community that the file does not name: 17 reactions and 5 genes.

1. Ethanol:NAD+ oxidoreductase, EC 1.1.1.1
   NAD + Ethanol <=> H+ + NADH + Acetaldehyde  (cytosol)
   Genes: KDHFCO_12640

2. Glycerol:NAD+ oxidoreductase, EC 1.1.1.1
   NAD + Glycerol <=> H+ + NADH + D-Glyceraldehyde  (cytosol)
   Genes: KDHFCO_01455 or KDHFCO_01865 or KDHFCO_06540 or KDHFCO_10675 or KDHFCO_12640

3. Retinol:NAD+ oxidoreductase, EC 1.1.1.1
   NAD + Retinol <=> H+ + NADH + Retinal  (cytosol)
   Genes: KDHFCO_12640

4. Propane-1,3-diol:NAD+ 1-oxidoreductase, EC 1.1.1.1
   H+ + NADH + Propanal <=> NAD + Optal  (cytosol)
   Genes: KDHFCO_12640

5. Phenylethylalcohol:NAD+ oxidoreductase, EC 1.1.1.1
   NAD + 2-phenylethanol <=> H+ + NADH + alpha-Tolualdehyde  (cytosol)
   Genes: KDHFCO_12640

6. 4-Hydroxyphenylethanol:NAD+ oxidoreductase, EC 1.1.1.1
   NAD + Tyrosol <=> H+ + NADH + 4-Hydroxyphenylacetaldehyde  (cytosol)
   Genes: KDHFCO_12640

7. rxn03282, EC 1.1.1.1
   NAD + 5beta-Cholestane-3alpha,7alpha,26-triol <=> H+ + NADH + 3alpha,7alpha-Dihydroxy-5beta-cholestan-26-al  (cytosol)
   Genes: KDHFCO_12640

8. 3,4-Dihydroxyphenylethyleneglycol:NAD+ oxidoreductase, EC 1.1.1.1
   NAD + 3,4-Dihydroxyphenylethyleneglycol <=> H+ + NADH + 3,4-Dihydroxymandelaldehyde  (cytosol)
   Genes: KDHFCO_12640

9. 3-Methylbutanol:NAD(P) oxidoreductase, EC 1.1.1.1
   NAD + Isoamyl alcohol <=> H+ + NADH + 3-Methylbutanal  (cytosol)
   Genes: KDHFCO_12640

10. 1-hydroxymethylnaphthalene:NAD+ oxidoreductase, EC 1.1.1.1
   NAD + 1-Naphthalenemethanol <=> H+ + NADH + 1-Naphthaldehyde  (cytosol)
   Genes: KDHFCO_12640

11. (2-naphthyl)methanol:NAD+ oxidoreductase, EC 1.1.1.1
   NAD + (2-Naphthyl)methanol <=> H+ + NADH + 2-Naphthaldehyde  (cytosol)
   Genes: KDHFCO_12640

12. Trichloroethanol:NAD+ oxidoreductase, EC 1.1.1.1
   H+ + NADH + Chloral hydrate => H2O + NAD + Trichloroethanol  (cytosol)
   Genes: KDHFCO_12640

13. alcophosphamide:NAD+ oxidoreductase, EC 1.1.1.1
   H+ + NADH + Aldophosphamide <=> NAD + Alcophosphamide  (cytosol)
   Genes: KDHFCO_12640

14. 2-phenyl-1,3-propanediol monocarbamate:NAD+ oxidoreductase, EC 1.1.1.1
   NAD + 2-Phenyl-1,3-propanediol monocarbamate <=> H+ + NADH + 3-Carbamoyl-2-phenylpropionaldehyde  (cytosol)
   Genes: KDHFCO_12640

15. 4-hydroxy-5-phenyltetrahydro-1,3-oxazin-2-one:NAD+ oxidoreductase, EC 1.1.1.1
   NAD + 4-Hydroxy-5-phenyltetrahydro-1,3-oxazin-2-one <=> H+ + NADH + 5-Phenyl-1,3-oxazinane-2,4-dione  (cytosol)
   Genes: KDHFCO_12640

16. trans-3-Chloro-2-propene-1-ol:NAD+ oxidoreductase, EC 1.1.1.1
   NAD + trans-3-Chloro-2-propene-1-ol <=> H+ + NADH + 3-Chloroallyl aldehyde  (cytosol)
   Genes: KDHFCO_12640

17. cis-3-Chloro-2-propene-1-ol:NAD+ oxidoreductase, EC 1.1.1.1
   NAD + cis-3-Chloro-2-propene-1-ol <=> H+ + NADH + cis-3-Chloroallyl aldehyde  (cytosol)
   Genes: KDHFCO_12640

Subsystem: acetaldehyde biosynthesis I